Pathway: Carbon metabolism - Sphingopyxis alaskensis
KEGG pathway sal01200
Organism: Sphingopyxis alaskensis (Prokaryotes > Bacteria > Alphaproteobacteria > Sphingopyxis)
Derived from the reference map by orthology, which does not show that the pathway is active here.
Class: Pathway map

[Citrate cycle (TCA cycle, Krebs cycle) (module M00009, complete in this genome)]
Step 1: Acetyl-CoA + Oxaloacetate <=> Citrate. Citrate + CoA <=> Acetyl-CoA + H2O + Oxaloacetate (R00351, EC 2.3.3.1). Catalysed by citrate synthase: Sala_0829.
Step 2: Citrate => Isocitrate. Citrate <=> cis-Aconitate + H2O (R01325, EC 4.2.1.3). Catalysed by aconitate hydratase: Sala_2096. Then: Isocitrate <=> cis-Aconitate + H2O (R01900, EC 4.2.1.3). Catalysed by aconitate hydratase: Sala_2096. Alternatively: Citrate <=> Isocitrate (R01324, EC 4.2.1.3). Catalysed by aconitate hydratase: Sala_2096.
Step 3: Isocitrate => 2-Oxoglutarate. Isocitrate + NADP+ <=> Oxalosuccinate + NADPH + H+ (R01899, EC 1.1.1.42). Catalysed by isocitrate dehydrogenase: Sala_1964. Then: Oxalosuccinate <=> 2-Oxoglutarate + CO2 (R00268, EC 1.1.1.42). Catalysed by isocitrate dehydrogenase: Sala_1964. Alternatively: Isocitrate + NADP+ <=> 2-Oxoglutarate + CO2 + NADPH + H+ (R00267, EC 1.1.1.42). Catalysed by isocitrate dehydrogenase: Sala_1964.
Step 4: 2-Oxoglutarate + Enzyme N6-(lipoyl)lysine => [Dihydrolipoyllysine-residue succinyltransferase] S-succinyldihydrolipoyllysine. 2-Oxoglutarate + Thiamin diphosphate <=> 3-Carboxy-1-hydroxypropyl-ThPP + CO2 (R00621, EC 1.2.4.2). Catalysed by 2-oxoglutarate dehydrogenase E1 component: Sala_2228. Then: 3-Carboxy-1-hydroxypropyl-ThPP + Enzyme N6-(lipoyl)lysine <=> [Dihydrolipoyllysine-residue succinyltransferase] S-succinyldihydrolipoyllysine + Thiamin diphosphate (R03316, EC 1.2.4.2). Catalysed by 2-oxoglutarate dehydrogenase E1 component: Sala_2228. Alternatively: 2-Oxoglutarate + Enzyme N6-(lipoyl)lysine <=> [Dihydrolipoyllysine-residue succinyltransferase] S-succinyldihydrolipoyllysine + CO2 (R01700, EC 1.2.4.2). Catalysed by 2-oxoglutarate dehydrogenase E1 component: Sala_2228.
Step 5: [Dihydrolipoyllysine-residue succinyltransferase] S-succinyldihydrolipoyllysine => Succinyl-CoA + Enzyme N6-(dihydrolipoyl)lysine. Succinyl-CoA + Enzyme N6-(dihydrolipoyl)lysine <=> CoA + [Dihydrolipoyllysine-residue succinyltransferase] S-succinyldihydrolipoyllysine (R02570, EC 2.3.1.61). Catalysed by 2-oxoglutarate dehydrogenase E2 component (dihydrolipoamide succinyltransferase): Sala_2227.
Step 6: Enzyme N6-(dihydrolipoyl)lysine => Enzyme N6-(lipoyl)lysine. Enzyme N6-(dihydrolipoyl)lysine + NAD+ <=> Enzyme N6-(lipoyl)lysine + NADH + H+ (R07618, EC 1.8.1.4). Catalysed by dihydrolipoyl dehydrogenase: Sala_0121, Sala_1237, Sala_2225.
- Alternative to steps 4-5: 2-Oxoglutarate <=> Succinyl-CoA. 2 Reduced ferredoxin + Succinyl-CoA + CO2 + 2 H+ <=> 2 Oxidized ferredoxin + 2-Oxoglutarate + CoA (R01197, EC 1.2.7.11, 1.2.7.3). Catalysed by 2-oxoglutarate/2-oxoacid ferredoxin oxidoreductase subunit alpha: Sala_1548; 2-oxoglutarate/2-oxoacid ferredoxin oxidoreductase subunit beta: Sala_1547.
Step 7: Succinyl-CoA <=> Succinate. ATP + Succinate + CoA <=> ADP + Orthophosphate + Succinyl-CoA (R00405, EC 6.2.1.5). Catalysed by succinyl-CoA synthetase alpha subunit: Sala_2229; succinyl-CoA synthetase beta subunit: Sala_0176.
Step 8: Succinate <=> Fumarate. Quinone + Succinate <=> Hydroquinone + Fumarate (R02164, EC 1.3.5.1). Catalysed by succinate dehydrogenase flavoprotein subunit: Sala_3032; succinate dehydrogenase iron-sulfur subunit: Sala_2234; succinate dehydrogenase cytochrome b subunit: Sala_3030; succinate dehydrogenase membrane anchor subunit: Sala_3031.
Step 9: Fumarate <=> (S)-Malate. (S)-Malate <=> Fumarate + H2O (R01082, EC 4.2.1.2). Catalysed by fumarate hydratase, class I: Sala_0374; fumarate hydratase, class II: Sala_3152.
Step 10: (S)-Malate <=> Oxaloacetate. (S)-Malate + NAD+ <=> Oxaloacetate + NADH + H+ (R00342, EC 1.1.1.37). Catalysed by malate dehydrogenase: Sala_2230.

[Glycolysis, core module involving three-carbon compounds (module M00002, complete in this genome)]
Step 1: Glycerone phosphate <=> D-Glyceraldehyde 3-phosphate. D-Glyceraldehyde 3-phosphate <=> Glycerone phosphate (R01015, EC 5.3.1.1). Catalysed by triosephosphate isomerase (TIM): Sala_1172.
Step 2: D-Glyceraldehyde 3-phosphate <=> 3-Phospho-D-glyceroyl phosphate. D-Glyceraldehyde 3-phosphate + Orthophosphate + NAD+ <=> 3-Phospho-D-glyceroyl phosphate + NADH + H+ (R01061, EC 1.2.1.12). Catalysed by glyceraldehyde 3-phosphate dehydrogenase (phosphorylating): Sala_1319.
Step 3: 3-Phospho-D-glyceroyl phosphate <=> 3-Phospho-D-glycerate. ATP + 3-Phospho-D-glycerate <=> ADP + 3-Phospho-D-glyceroyl phosphate (R01512, EC 2.7.2.3). Catalysed by phosphoglycerate kinase: Sala_1318.
Step 4: 3-Phospho-D-glycerate <=> 2-Phospho-D-glycerate. 2-Phospho-D-glycerate <=> 3-Phospho-D-glycerate (R01518, EC 5.4.2.11). Catalysed by 2,3-bisphosphoglycerate-dependent phosphoglycerate mutase: Sala_2829.
Step 5: 2-Phospho-D-glycerate <=> Phosphoenolpyruvate. 2-Phospho-D-glycerate <=> Phosphoenolpyruvate + H2O (R00658, EC 4.2.1.11). Catalysed by enolase 1/2/3: Sala_0523.
Step 6: Phosphoenolpyruvate => Pyruvate. ATP + Pyruvate <=> ADP + Phosphoenolpyruvate (R00200, EC 2.7.1.40). Catalysed by pyruvate kinase: Sala_0341.

[Pentose phosphate pathway, non-oxidative phase, fructose-6P => ribose-5P (module M00007, complete in this genome)]
Step 1: D-Fructose 6-phosphate + D-Glyceraldehyde 3-phosphate <=> D-Erythrose 4-phosphate + D-Xylulose 5-phosphate (R01067, EC 2.2.1.1). Catalysed by transketolase: Sala_1320.
Step 2: D-Erythrose 4-phosphate + D-Fructose 6-phosphate <=> Sedoheptulose 7-phosphate + D-Glyceraldehyde 3-phosphate. Sedoheptulose 7-phosphate + D-Glyceraldehyde 3-phosphate <=> D-Erythrose 4-phosphate + D-Fructose 6-phosphate (R08575, EC 2.2.1.2). Catalysed by transaldolase: Sala_1807.
Step 3: Sedoheptulose 7-phosphate + D-Glyceraldehyde 3-phosphate <=> D-Ribose 5-phosphate + D-Xylulose 5-phosphate (R01641, EC 2.2.1.1). Catalysed by transketolase: Sala_1320.
Step 4: D-Xylulose 5-phosphate <=> D-Ribulose 5-phosphate. D-Ribulose 5-phosphate <=> D-Xylulose 5-phosphate (R01529, EC 5.1.3.1). Catalysed by ribulose-phosphate 3-epimerase: Sala_3128.
Step 5: D-Ribulose 5-phosphate <=> D-Ribose 5-phosphate. D-Ribose 5-phosphate <=> D-Ribulose 5-phosphate (R01056, EC 5.3.1.6). Catalysed by ribose 5-phosphate isomerase A: Sala_0089; ribose 5-phosphate isomerase B: Sala_0792.

[Glyoxylate cycle (module M00012, complete in this genome)]
Step 1: Acetyl-CoA + Oxaloacetate <=> Citrate. Reaction R00351 (Sala_0829), as in step 1 of module M00009.
Step 2: Citrate => cis-Aconitate. Reaction R01325 (Sala_2096), as in step 2 of module M00009.
Step 3: cis-Aconitate => Isocitrate. Reaction R01900 (Sala_2096), as in step 2 of module M00009.
Step 4: Isocitrate => Glyoxylate. Isocitrate <=> Succinate + Glyoxylate (R00479, EC 4.1.3.1). Catalysed by isocitrate/methylisocitrate lyase: Sala_0943.
Step 5: Acetyl-CoA + Glyoxylate <=> (S)-Malate. (S)-Malate + CoA <=> Acetyl-CoA + H2O + Glyoxylate (R00472, EC 2.3.3.9). Catalysed by malate synthase: Sala_1935.
Step 6: (S)-Malate <=> Oxaloacetate. Reaction R00342 (Sala_2230), as in step 10 of module M00009.

[Glycine cleavage system (module M00621, complete in this genome)]
Step 1: Glycine + Lipoylprotein <=> [Protein]-S8-aminomethyldihydrolipoyllysine + CO2 (R03425, EC 1.4.4.2). Catalysed by glycine cleavage system P protein (glycine dehydrogenase) subunit 1: Sala_1868; glycine cleavage system P protein (glycine dehydrogenase) subunit 2: Sala_1867.
Step 2: [Protein]-S8-aminomethyldihydrolipoyllysine + Tetrahydrofolate <=> Dihydrolipoylprotein + 5,10-Methylenetetrahydrofolate + Ammonia (R04125, EC 2.1.2.10). Catalysed by glycine cleavage system T protein (aminomethyltransferase): Sala_1871.
Step 3: Dihydrolipoylprotein => Lipoylprotein. Dihydrolipoylprotein + NAD+ <=> Lipoylprotein + NADH + H+ (R03815, EC 1.8.1.4). Catalysed by dihydrolipoyl dehydrogenase: Sala_0121, Sala_1237, Sala_2225.
Step 4: From the substrate of step 2: Glycine + Tetrahydrofolate => Ammonia + 5,10-Methylenetetrahydrofolate. Glycine + Tetrahydrofolate + NAD+ <=> 5,10-Methylenetetrahydrofolate + Ammonia + CO2 + NADH + H+ (R01221, EC 1.4.1.27). Catalysed by glycine cleavage system P protein (glycine dehydrogenase) subunit 1: Sala_1868; glycine cleavage system P protein (glycine dehydrogenase) subunit 2: Sala_1867; dihydrolipoyl dehydrogenase: Sala_0121, Sala_1237, Sala_2225; glycine cleavage system T protein (aminomethyltransferase): Sala_1871; glycine cleavage system H protein: Sala_1870.

[Serine biosynthesis, glycerate-3P => serine (module M00020, complete in this genome)]
Step 1: 3-Phospho-D-glycerate => 3-Phosphonooxypyruvate. 3-Phospho-D-glycerate + NAD+ <=> 3-Phosphonooxypyruvate + NADH + H+ (R01513, EC 1.1.1.95). Catalysed by D-3-phosphoglycerate dehydrogenase / 2-oxoglutarate reductase: Sala_0616.
Step 2: 3-Phosphonooxypyruvate => O-Phospho-L-serine. O-Phospho-L-serine + 2-Oxoglutarate <=> 3-Phosphonooxypyruvate + L-Glutamate (R04173, EC 2.6.1.52). Catalysed by phosphoserine aminotransferase: Sala_0617.
Step 3: O-Phospho-L-serine => L-Serine. O-Phospho-L-serine + H2O <=> L-Serine + Orthophosphate (R00582, EC 3.1.3.3). Catalysed by phosphoserine phosphatase: Sala_1468.

[Cysteine biosynthesis, serine => cysteine (module M00021, complete in this genome)]
Step 1: L-Serine => O-Acetyl-L-serine. L-Serine + Acetyl-CoA <=> O-Acetyl-L-serine + CoA (R00586, EC 2.3.1.30). Catalysed by serine O-acetyltransferase: Sala_0528.
Step 2: O-Acetyl-L-serine + Hydrogen sulfide => L-Cysteine. O-Acetyl-L-serine + Hydrogen sulfide <=> L-Cysteine + Acetate (R00897, EC 2.5.1.47). Catalysed by cysteine synthase: Sala_1045, Sala_1893.

[CAM (Crassulacean acid metabolism), light (module M00169, complete in this genome)]
Step 1: (S)-Malate <=> Pyruvate + CO2. (S)-Malate + NADP+ <=> Pyruvate + CO2 + NADPH + H+ (R00216, EC 1.1.1.40). Catalysed by malate dehydrogenase (oxaloacetate-decarboxylating)(NADP+): Sala_2792.
Step 2: Pyruvate => Phosphoenolpyruvate. ATP + Pyruvate + Orthophosphate <=> AMP + Phosphoenolpyruvate + Diphosphate (R00206, EC 2.7.9.1). Catalysed by pyruvate, orthophosphate dikinase: Sala_1610.

[Reductive pentose phosphate cycle (Calvin cycle) (module M00165, partly present)]
Step 1: CO2 + D-Ribulose 1,5-bisphosphate => 3-Phospho-D-glycerate. Reaction R00024. No gene is listed for this step.
Step 2: 3-Phospho-D-glycerate <=> 3-Phospho-D-glyceroyl phosphate. Reaction R01512 (Sala_1318), as in step 3 of module M00002.
Step 3: 3-Phospho-D-glyceroyl phosphate <=> D-Glyceraldehyde 3-phosphate. Reaction R01061 (Sala_1319), as in step 2 of module M00002.
Step 4: D-Glyceraldehyde 3-phosphate <=> Glycerone phosphate. Reaction R01015 (Sala_1172), as in step 1 of module M00002.
Step 5: D-Glyceraldehyde 3-phosphate + Glycerone phosphate <=> D-Fructose 1,6-bisphosphate. D-Fructose 1,6-bisphosphate <=> Glycerone phosphate + D-Glyceraldehyde 3-phosphate (R01068, EC 4.1.2.13). Catalysed by fructose-bisphosphate aldolase, class I: Sala_1317.
Step 6: D-Fructose 1,6-bisphosphate => D-Fructose 6-phosphate. D-Fructose 1,6-bisphosphate + H2O <=> D-Fructose 6-phosphate + Orthophosphate (R00762, EC 3.1.3.11). Catalysed by fructose-1,6-bisphosphatase II / sedoheptulose-1,7-bisphosphatase: Sala_2107.
Step 7: D-Fructose 6-phosphate + D-Glyceraldehyde 3-phosphate <=> D-Erythrose 4-phosphate + D-Xylulose 5-phosphate. Reaction R01067 (Sala_1320), as in step 1 of module M00007.
Step 8: D-Erythrose 4-phosphate + Glycerone phosphate => Sedoheptulose 1,7-bisphosphate. Sedoheptulose 1,7-bisphosphate <=> Glycerone phosphate + D-Erythrose 4-phosphate (R01829, EC 4.1.2.13). Catalysed by fructose-bisphosphate aldolase, class I: Sala_1317.
Step 9: From the product of step 7: D-Erythrose 4-phosphate + D-Fructose 6-phosphate <=> Sedoheptulose 7-phosphate + D-Glyceraldehyde 3-phosphate. Reaction R08575 (Sala_1807), as in step 2 of module M00007.
Step 10: From the product of step 8: Sedoheptulose 1,7-bisphosphate => Sedoheptulose 7-phosphate. Sedoheptulose 1,7-bisphosphate + H2O <=> Sedoheptulose 7-phosphate + Orthophosphate (R01845, EC 3.1.3.11, 3.1.3.37). Catalysed by fructose-1,6-bisphosphatase II / sedoheptulose-1,7-bisphosphatase: Sala_2107.
Step 11: Sedoheptulose 7-phosphate + D-Glyceraldehyde 3-phosphate <=> D-Ribose 5-phosphate + D-Xylulose 5-phosphate. Reaction R01641 (Sala_1320), as in step 3 of module M00007.
Step 12: D-Ribose 5-phosphate <=> D-Ribulose 5-phosphate. Reaction R01056 (Sala_0089, Sala_0792), as in step 5 of module M00007.
Step 13: From the product of step 11: D-Xylulose 5-phosphate <=> D-Ribulose 5-phosphate. Reaction R01529 (Sala_3128), as in step 4 of module M00007.
Step 14: D-Ribulose 5-phosphate => D-Ribulose 1,5-bisphosphate. Reaction R01523. No gene is listed for this step.

[Pentose phosphate pathway (Pentose phosphate cycle) (module M00004, partly present)]
Step 1: beta-D-Glucose 6-phosphate => D-Glucono-1,5-lactone 6-phosphate. beta-D-Glucose 6-phosphate + NADP+ <=> D-Glucono-1,5-lactone 6-phosphate + NADPH + H+ (R02736, EC 1.1.1.363, 1.1.1.49). Catalysed by glucose-6-phosphate 1-dehydrogenase: Sala_0190. Alternatively: beta-D-Glucose 6-phosphate + NAD+ <=> D-Glucono-1,5-lactone 6-phosphate + NADH + H+ (R10907, EC 1.1.1.363). Catalysed by glucose-6-phosphate 1-dehydrogenase: Sala_0190.
Step 2: D-Glucono-1,5-lactone 6-phosphate => 6-Phospho-D-gluconate. Reaction R02035. No gene is listed for this step.
Step 3: 6-Phospho-D-gluconate => D-Ribulose 5-phosphate. 6-Phospho-D-gluconate + NADP+ <=> D-Ribulose 5-phosphate + CO2 + NADPH + H+ (R01528, EC 1.1.1.44). Catalysed by 6-phosphogluconate dehydrogenase: Sala_0114. Alternatively: 6-Phospho-D-gluconate + NAD+ <=> D-Ribulose 5-phosphate + CO2 + NADH + H+ (R10221, EC 1.1.1.343). Catalysed by 6-phosphogluconate dehydrogenase: Sala_0114.
Step 4: D-Ribulose 5-phosphate <=> D-Xylulose 5-phosphate. Reaction R01529 (Sala_3128), as in step 4 of module M00007.
Step 5: From the product of step 3: D-Ribulose 5-phosphate <=> D-Ribose 5-phosphate. Reaction R01056 (Sala_0089, Sala_0792), as in step 5 of module M00007.
Step 6: D-Ribose 5-phosphate + D-Xylulose 5-phosphate <=> Sedoheptulose 7-phosphate + D-Glyceraldehyde 3-phosphate. Reaction R01641 (Sala_1320), as in step 3 of module M00007.
Step 7: Sedoheptulose 7-phosphate + D-Glyceraldehyde 3-phosphate <=> D-Erythrose 4-phosphate + D-Fructose 6-phosphate. Reaction R08575 (Sala_1807), as in step 2 of module M00007.
Step 8: D-Erythrose 4-phosphate + D-Xylulose 5-phosphate <=> D-Fructose 6-phosphate + D-Glyceraldehyde 3-phosphate. Reaction R01067 (Sala_1320), as in step 1 of module M00007.
Step 9: D-Fructose 6-phosphate <=> alpha-D-Glucose 6-phosphate. alpha-D-Glucose 6-phosphate <=> D-Fructose 6-phosphate (R13199, EC 5.3.1.9). Catalysed by glucose-6-phosphate isomerase: Sala_1215.
Step 10: alpha-D-Glucose 6-phosphate <=> beta-D-Glucose 6-phosphate (R02739, EC 5.3.1.9). Catalysed by glucose-6-phosphate isomerase: Sala_1215.

[Reductive citrate cycle (Arnon-Buchanan cycle) (module M00173, partly present)]
Step 1: Acetyl-CoA <=> Pyruvate. 2 Reduced ferredoxin + Acetyl-CoA + CO2 + 2 H+ <=> 2 Oxidized ferredoxin + Pyruvate + CoA (R01196, EC 1.2.7.11). Catalysed by 2-oxoglutarate/2-oxoacid ferredoxin oxidoreductase subunit alpha: Sala_1548; 2-oxoglutarate/2-oxoacid ferredoxin oxidoreductase subunit beta: Sala_1547.
Step 2: Pyruvate => Phosphoenolpyruvate. Reaction R00206 (Sala_1610), as in step 2 of module M00169.
Step 3: Phosphoenolpyruvate => Oxaloacetate. Orthophosphate + Oxaloacetate <=> H2O + Phosphoenolpyruvate + CO2 (R00345, EC 4.1.1.31). Catalysed by phosphoenolpyruvate carboxylase: Sala_3081.
Step 4: Oxaloacetate <=> (S)-Malate. Reaction R00342 (Sala_2230), as in step 10 of module M00009.
Step 5: (S)-Malate <=> Fumarate. Reaction R01082 (Sala_0374, Sala_3152), as in step 9 of module M00009.
Step 6: Fumarate <=> Succinate. Reaction R02164 (Sala_3032, Sala_2234, Sala_3030, Sala_3031), as in step 8 of module M00009.
Step 7: Succinate <=> Succinyl-CoA. Reaction R00405 (Sala_2229, Sala_0176), as in step 7 of module M00009.
Step 8: Succinyl-CoA <=> 2-Oxoglutarate. Reaction R01197 (Sala_1548, Sala_1547), as in the alternative to steps 4-5 of module M00009.
Step 9: 2-Oxoglutarate <=> Isocitrate. Reaction R00267 (Sala_1964), as in step 3 of module M00009.
Step 10: Isocitrate => cis-Aconitate. Reaction R01900 (Sala_2096), as in step 2 of module M00009.
Step 11: cis-Aconitate => Citrate. Reaction R01325 (Sala_2096), as in step 2 of module M00009.
Step 12: Citrate => (3S)-Citryl-CoA. Reaction R01322. No gene is listed for this step.
Step 13: (3S)-Citryl-CoA => Oxaloacetate + Acetyl-CoA. Reaction R00354. No gene is listed for this step.

[Semi-phosphorylative Entner-Doudoroff pathway, gluconate => glycerate-3P (module M00308, partly present)]
Step 1: D-Gluconic acid => 2-Dehydro-3-deoxy-D-gluconate. Reaction R01538. No gene is listed for this step.
Step 2: 2-Dehydro-3-deoxy-D-gluconate => 2-Dehydro-3-deoxy-6-phospho-D-gluconate. ATP + 2-Dehydro-3-deoxy-D-gluconate <=> ADP + 2-Dehydro-3-deoxy-6-phospho-D-gluconate (R01541, EC 2.7.1.45). Catalysed by 2-dehydro-3-deoxygluconokinase: Sala_3036.
Step 3: 2-Dehydro-3-deoxy-6-phospho-D-gluconate <=> D-Glyceraldehyde 3-phosphate + Pyruvate (R05605, EC 4.1.2.14). Catalysed by 2-dehydro-3-deoxyphosphogluconate aldolase / (4S)-4-hydroxy-2-oxoglutarate aldolase: Sala_0192.
Step 4: D-Glyceraldehyde 3-phosphate <=> 3-Phospho-D-glyceroyl phosphate. Reaction R01061 (Sala_1319), as in step 2 of module M00002.
Step 5: 3-Phospho-D-glyceroyl phosphate <=> 3-Phospho-D-glycerate. Reaction R01512 (Sala_1318), as in step 3 of module M00002.

[Propanoyl-CoA metabolism, propanoyl-CoA => succinyl-CoA (module M00741, partly present)]
Step 1: Propanoyl-CoA => (S)-Methylmalonyl-CoA. ATP + Propanoyl-CoA + HCO3- <=> ADP + Orthophosphate + (S)-Methylmalonyl-CoA (R01859, EC 6.4.1.3). Catalysed by propionyl-CoA carboxylase alpha subunit: Sala_1223.
Step 2: (S)-Methylmalonyl-CoA => (R)-Methylmalonyl-CoA. (R)-Methylmalonyl-CoA <=> (S)-Methylmalonyl-CoA (R02765, EC 5.1.99.1). Catalysed by methylmalonyl-CoA/ethylmalonyl-CoA epimerase: Sala_1220.
Step 3: (R)-Methylmalonyl-CoA <=> Succinyl-CoA (R00833, EC 5.4.99.2). Catalysed by methylmalonyl-CoA mutase: Sala_1221.

[Further reactions]
- Acetyl-CoA => Malonyl-CoA. ATP + Acetyl-CoA + HCO3- <=> ADP + Orthophosphate + Malonyl-CoA (R00742, EC 6.4.1.2). Catalysed by acetyl-CoA carboxylase, biotin carboxylase subunit: Sala_1439; acetyl-CoA carboxylase carboxyl transferase subunit alpha: Sala_1796; acetyl-CoA carboxylase carboxyl transferase subunit beta: Sala_1062; acetyl-CoA carboxylase biotin carboxyl carrier protein: Sala_1438.
- 2-Methylfumaryl-CoA <=> 3-Methylfumaryl-CoA (R09283, EC 5.4.1.3). Catalysed by 2-methylfumaryl-CoA isomerase: Sala_2895.
- 3-Methylfumaryl-CoA => (3S)-Citramalyl-CoA. 3-Methylfumaryl-CoA + H2O <=> (3S)-Citramalyl-CoA (R09282, EC 4.2.1.153). Catalysed by 3-methylfumaryl-CoA hydratase: Sala_1693.
- (S)-3-Hydroxybutanoyl-CoA <=> Acetoacetyl-CoA. (S)-3-Hydroxybutanoyl-CoA + NAD+ <=> Acetoacetyl-CoA + NADH + H+ (R01975, EC 1.1.1.35). Catalysed by 3-hydroxyacyl-CoA dehydrogenase: Sala_3068.
- Acetoacetyl-CoA <=> Acetyl-CoA. 2 Acetyl-CoA <=> CoA + Acetoacetyl-CoA (R00238, EC 2.3.1.9). Catalysed by acetyl-CoA C-acetyltransferase: Sala_0110, Sala_0781, Sala_1005, Sala_1006, Sala_1244, Sala_1637, Sala_1809, Sala_2162, Sala_2896, Sala_3158.
- Acetoacetyl-CoA <=> (R)-3-Hydroxybutanoyl-CoA. (R)-3-Hydroxybutanoyl-CoA + NADP+ <=> Acetoacetyl-CoA + NADPH + H+ (R01977, EC 1.1.1.36). Catalysed by acetoacetyl-CoA reductase: Sala_2255.
- (2S)-Ethylmalonyl-CoA <=> (2R)-Ethylmalonyl-CoA (R09979, EC 5.1.99.1). Catalysed by methylmalonyl-CoA/ethylmalonyl-CoA epimerase: Sala_1220.
- (2S)-Methylsuccinyl-CoA => 2-Methylfumaryl-CoA. (2S)-Methylsuccinyl-CoA + Electron-transferring flavoprotein <=> 2-Methylfumaryl-CoA + Reduced electron-transferring flavoprotein (R09293, EC 1.3.8.12). Catalysed by (2S)-methylsuccinyl-CoA dehydrogenase: Sala_2897.
- alpha-D-Glucose => alpha-D-Glucose 6-phosphate. ATP + alpha-D-Glucose <=> ADP + alpha-D-Glucose 6-phosphate (R01786, EC 2.7.1.2). Catalysed by glucokinase: Sala_1110.
- Glycine => L-Serine. 5,10-Methylenetetrahydrofolate + Glycine + H2O <=> Tetrahydrofolate + L-Serine (R00945, EC 2.1.2.1). Catalysed by glycine hydroxymethyltransferase: Sala_0791.
- Acetate => Acetyl-CoA. ATP + Acetate + CoA <=> AMP + Diphosphate + Acetyl-CoA (R00235, EC 6.2.1.1). Catalysed by acetyl-CoA synthetase: Sala_1811.
- 10-Formyltetrahydrofolate => 5,10-Methenyltetrahydrofolate. 5,10-Methenyltetrahydrofolate + H2O <=> 10-Formyltetrahydrofolate + H+ (R01655, EC 3.5.4.9). Catalysed by methylenetetrahydrofolate dehydrogenase (NADP+) / methenyltetrahydrofolate cyclohydrolase: Sala_3097.
- 5,10-Methenyltetrahydrofolate => 5,10-Methylenetetrahydrofolate. 5,10-Methylenetetrahydrofolate + NADP+ <=> 5,10-Methenyltetrahydrofolate + NADPH (R01220, EC 1.5.1.5). Catalysed by methylenetetrahydrofolate dehydrogenase (NADP+) / methenyltetrahydrofolate cyclohydrolase: Sala_3097.
- 5,10-Methylenetetrahydrofolate => 5-Methyltetrahydrofolate. 5-Methyltetrahydrofolate + NAD+ <=> 5,10-Methylenetetrahydrofolate + NADH + H+ (R07168, EC 1.5.1.54). Catalysed by methylenetetrahydrofolate reductase (NADH): Sala_0035.
- 3-Oxopropanoate => Acetyl-CoA. 3-Oxopropanoate + CoA + NAD+ <=> Acetyl-CoA + CO2 + NADH + H+ (R00705, EC 1.2.1.18, 1.2.1.27). Catalysed by malonate-semialdehyde dehydrogenase (acetylating) / methylmalonate-semialdehyde dehydrogenase: Sala_3049.
- 3-Oxopropanoate => Acetyl-CoA. 3-Oxopropanoate + CoA + NADP+ <=> Acetyl-CoA + CO2 + NADPH + H+ (R00706, EC 1.2.1.18). Catalysed by malonate-semialdehyde dehydrogenase (acetylating) / methylmalonate-semialdehyde dehydrogenase: Sala_3049.
- 6-Phospho-D-gluconate => 2-Dehydro-3-deoxy-6-phospho-D-gluconate. 6-Phospho-D-gluconate <=> 2-Dehydro-3-deoxy-6-phospho-D-gluconate + H2O (R02036, EC 4.2.1.12). Catalysed by phosphogluconate dehydratase: Sala_0191.
- Oxaloacetate => Phosphoenolpyruvate. ATP + Oxaloacetate <=> ADP + Phosphoenolpyruvate + CO2 (R00341, EC 4.1.1.49). Catalysed by phosphoenolpyruvate carboxykinase (ATP): Sala_2046.
- D-Ribose 5-phosphate <=> 5-Phospho-alpha-D-ribose 1-diphosphate. ATP + D-Ribose 5-phosphate <=> AMP + 5-Phospho-alpha-D-ribose 1-diphosphate (R01049, EC 2.7.6.1). Catalysed by ribose-phosphate pyrophosphokinase: Sala_2472, Sala_2942.
- (Z)-But-2-ene-1,2,3-tricarboxylate <=> (2S,3R)-3-Hydroxybutane-1,2,3-tricarboxylate. (2S,3R)-3-Hydroxybutane-1,2,3-tricarboxylate <=> (Z)-But-2-ene-1,2,3-tricarboxylate + H2O (R04425, EC 4.2.1.99). Catalysed by aconitate hydratase A / 2-methylisocitrate dehydratase: Sala_2096.
- Pyruvate => Acetyl-CoA. Pyruvate + CoA + NAD+ <=> Acetyl-CoA + CO2 + NADH + H+ (R00209, EC 1.2.1.104). Catalysed by pyruvate dehydrogenase E1 component subunit alpha: Sala_0525; pyruvate dehydrogenase E1 component subunit beta: Sala_0526; dihydrolipoyl dehydrogenase: Sala_0121, Sala_1237, Sala_2225; pyruvate dehydrogenase E2 component (dihydrolipoyllysine-residue acetyltransferase): Sala_1235.
- (S)-3-Hydroxybutanoyl-CoA <=> Acetoacetyl-CoA. (S)-3-Hydroxybutanoyl-CoA + NADP+ <=> Acetoacetyl-CoA + NADPH + H+ (R01976, EC 1.1.1.157). Catalysed by 3-hydroxybutyryl-CoA dehydrogenase: Sala_3089.
- 2-Oxoglutarate => Succinyl-CoA. 2-Oxoglutarate + CoA + NAD+ <=> Succinyl-CoA + CO2 + NADH + H+ (R08549, EC 1.2.1.105). Catalysed by 2-oxoglutarate dehydrogenase E1 component: Sala_2228; dihydrolipoyl dehydrogenase: Sala_0121, Sala_1237, Sala_2225; 2-oxoglutarate dehydrogenase E2 component (dihydrolipoamide succinyltransferase): Sala_2227.
- alpha-D-Glucose 6-phosphate <=> beta-D-Fructose 6-phosphate (R02740, EC 5.3.1.9). Catalysed by glucose-6-phosphate isomerase: Sala_1215.
- L-Serine => Ammonia + Pyruvate. L-Serine <=> Pyruvate + Ammonia (R00220, EC 4.3.1.17, 4.3.1.19). Catalysed by L-serine dehydratase: Sala_0292; threonine dehydratase: Sala_1202, Sala_1842.
- Formaldehyde => Formate. S-Formylglutathione + H2O <=> Formate + Glutathione (R00527, EC 3.1.2.12). Catalysed by S-formylglutathione hydrolase: Sala_1834.
- Formaldehyde => Formate. S-(Hydroxymethyl)glutathione + NAD+ <=> S-Formylglutathione + NADH + H+ (R06983, EC 1.1.1.284). Catalysed by S-(hydroxymethyl)glutathione dehydrogenase / alcohol dehydrogenase: Sala_1839, Sala_3073.
- D-Glucono-1,5-lactone => D-Gluconic acid. D-Glucono-1,5-lactone + H2O <=> D-Gluconic acid (R01519, EC 3.1.1.17). Catalysed by gluconolactonase: Sala_0864, Sala_2118.

[Modules complete in this genome]
- Serine biosynthesis, glycerate-3P => serine (M00020)
- Cysteine biosynthesis, serine => cysteine (M00021)
- Citrate cycle, first carbon oxidation, oxaloacetate => 2-oxoglutarate (M00010)
- Citrate cycle, second carbon oxidation, 2-oxoglutarate => oxaloacetate (M00011)
- Glyoxylate cycle (M00012)
- Glycolysis, core module involving three-carbon compounds (M00002)
- PRPP biosynthesis, ribose-5P => PRPP (M00005)
- Pentose phosphate pathway, non-oxidative phase, fructose-6P => ribose-5P (M00007)
- Citrate cycle (TCA cycle, Krebs cycle) (M00009)
- Glycine cleavage system (M00621)
- CAM (Crassulacean acid metabolism), dark (M00168)
- Pyruvate oxidation, pyruvate => acetyl-CoA (M00307)
- CAM (Crassulacean acid metabolism), light (M00169)
